A KEGG organism pathway
Organism: Polaromonas sp. JS666 (Prokaryotes > Bacteria > Betaproteobacteria > Polaromonas) (part 6 of 9)
Projected from a reference pathway through KEGG orthologs, so not all of it need apply to this organism.

Further reactions
3-Hydroxypropionyl-CoA <=> Propenoyl-CoA. 3-Hydroxypropionyl-CoA <=> Propenoyl-CoA + H2O (R03045, EC 4.2.1.17). Catalysed by enoyl-CoA hydratase: Bpro_1122; 3-hydroxyacyl-CoA dehydrogenase / enoyl-CoA hydratase / 3-hydroxybutyryl-CoA epimerase: Bpro_3016.
Propenoyl-CoA <=> Propanoyl-CoA. Propanoyl-CoA + NADP+ <=> Propenoyl-CoA + NADPH + H+ (R00919, EC 1.3.1.-). Catalysed by acrylyl-CoA reductase (NADPH): Bpro_0105, Bpro_2477, Bpro_2634.
3-Oxo-OPC8-CoA <=> OPC6-CoA. OPC6-CoA + Acetyl-CoA <=> CoA + 3-Oxo-OPC8-CoA (R07891, EC 2.3.1.16). Catalysed by acetyl-CoA acyltransferase: Bpro_2572, Bpro_3953.
3-Oxo-OPC6-CoA <=> OPC4-CoA. OPC4-CoA + Acetyl-CoA <=> CoA + 3-Oxo-OPC6-CoA (R07895, EC 2.3.1.16). Catalysed by acetyl-CoA acyltransferase: Bpro_2572, Bpro_3953.
3-Oxo-OPC4-CoA <=> (+)-7-Isojasmonic acid CoA. (+)-7-Isojasmonic acid CoA + Acetyl-CoA <=> CoA + 3-Oxo-OPC4-CoA (R07899, EC 2.3.1.16). Catalysed by acetyl-CoA acyltransferase: Bpro_2572, Bpro_3953.
Acetoacetyl-CoA <=> (R)-3-Hydroxybutanoyl-CoA. (R)-3-Hydroxybutanoyl-CoA + NADP+ <=> Acetoacetyl-CoA + NADPH + H+ (R01977, EC 1.1.1.36). Catalysed by acetoacetyl-CoA reductase: Bpro_1198, Bpro_2141.
2-Oxoglutarate <=> L-Glutamate. L-Glutamate + NADP+ + H2O <=> 2-Oxoglutarate + Ammonia + NADPH + H+ (R00248, EC 1.4.1.13, 1.4.1.3). Catalysed by glutamate dehydrogenase (NAD(P)+): Bpro_3239; glutamate synthase (NADPH) large chain: Bpro_0791; glutamate synthase (NADPH) small chain: Bpro_0792.
D-Erythrose 4-phosphate + Glycerone phosphate <=> Sedoheptulose 1,7-bisphosphate. Sedoheptulose 1,7-bisphosphate <=> Glycerone phosphate + D-Erythrose 4-phosphate (R01829, EC 4.1.2.13). Catalysed by fructose-bisphosphate aldolase, class I: Bpro_4741; fructose-bisphosphate aldolase, class II: Bpro_4630.
5'-Methylthioadenosine <=> 5-Methylthio-D-ribose. 5'-Methylthioadenosine + H2O <=> Adenine + 5-Methylthio-D-ribose (R01401, EC 3.2.2.9). Catalysed by adenosylhomocysteine nucleosidase: Bpro_4542.
5'-Methylthioadenosine <=> S-Methyl-5-thio-D-ribose 1-phosphate. 5'-Methylthioadenosine + Orthophosphate <=> Adenine + S-Methyl-5-thio-D-ribose 1-phosphate (R01402, EC 2.4.2.28). Catalysed by purine-nucleoside/S-methyl-5'-thioadenosine phosphorylase / adenosine deaminase: Bpro_2137.
4-Methylthio-2-oxobutanoic acid <=> L-Methionine. 4-Methylthio-2-oxobutanoic acid + L-Glutamate <=> L-Methionine + 2-Oxoglutarate (R07396, EC 2.6.1.57). Catalysed by aromatic-amino-acid transaminase: Bpro_2175.
Geranylgeranyl diphosphate <=> Prephytoene diphosphate. 2 Geranylgeranyl diphosphate <=> Diphosphate + Prephytoene diphosphate (R02065, EC 2.5.1.32). Catalysed by 15-cis-phytoene synthase: Bpro_2017.
Prephytoene diphosphate <=> 15-cis-Phytoene. Prephytoene diphosphate <=> Diphosphate + 15-cis-Phytoene (R04218, EC 2.5.1.32). Catalysed by 15-cis-phytoene synthase: Bpro_2017.
5-Methylphenazine-1-carboxylate <=> Pyocyanine. 5-Methylphenazine-1-carboxylate + NADH + Oxygen <=> Pyocyanine + NAD+ + CO2 + H2O (R11346, EC 1.14.13.218). Catalysed by 5-methylphenazine-1-carboxylate 1-monooxygenase: Bpro_2199.
1,4-Dihydroxy-2-naphthoyl-CoA <=> 1,4-Dihydroxy-2-naphthoate. 1,4-Dihydroxy-2-naphthoyl-CoA + H2O <=> 1,4-Dihydroxy-2-naphthoate + CoA (R07262, EC 3.1.2.28). Catalysed by 1,4-dihydroxy-2-naphthoyl-CoA hydrolase: Bpro_0114.
L-2-Aminoadipate 6-semialdehyde <=> L-2-Aminoadipate (R13037). Catalysed by L-aminoadipate-semialdehyde dehydrogenase: Bpro_3952.
L-2-Aminoadipate <=> 2-Oxoadipate. L-2-Aminoadipate + 2-Oxoglutarate <=> 2-Oxoadipate + L-Glutamate (R01939, EC 2.6.1.39). Catalysed by 2-aminoadipate transaminase: Bpro_2746, Bpro_3951, Bpro_4240.
D-Glycerate <=> 2-Phospho-D-glycerate. D-Glycerate + ATP <=> 2-Phospho-D-glycerate + ADP (R08572, EC 2.7.1.165). Catalysed by glycerate 2-kinase: Bpro_1434.
Uridine <=> alpha-D-Ribose 1-phosphate. Uridine + Orthophosphate <=> Uracil + alpha-D-Ribose 1-phosphate (R01876, EC 2.4.2.2). Catalysed by purine/pyrimidine-nucleoside phosphorylase: Bpro_1600.
D-Ribulose 1-phosphate <=> Glycerone phosphate. D-Ribulose 1-phosphate <=> Glycerone phosphate + Glycolaldehyde (R12696, EC 4.1.2.17). Catalysed by L-fuculose-phosphate aldolase: Bpro_0283.
Demethylmenaquinol <=> Menaquinol. Demethylmenaquinol + S-Adenosyl-L-methionine <=> Menaquinol + S-Adenosyl-L-homocysteine (R09736, EC 2.1.1.163). Catalysed by demethylmenaquinone methyltransferase / 2-methoxy-6-polyprenyl-1,4-benzoquinol methylase: Bpro_0860, Bpro_3308.
Xylitol <=> D-Xylulose. Xylitol + NAD+ <=> D-Xylulose + NADH + H+ (R01896, EC 1.1.1.14). Catalysed by L-iditol 2-dehydrogenase: Bpro_1286.
D-Xylulose <=> D-Xylulose 5-phosphate. ATP + D-Xylulose <=> ADP + D-Xylulose 5-phosphate (R01639, EC 2.7.1.17). Catalysed by xylulokinase: Bpro_1285.
p-Tolualdehyde <=> Toluate. p-Tolualdehyde + NADP+ + H2O <=> Toluate + NADPH + H+ (R05289, EC 1.2.1.28). Catalysed by benzaldehyde dehydrogenase (NAD): Bpro_0128, Bpro_4519.
2-Methylbenzaldehyde <=> o-Toluate. 2-Methylbenzaldehyde + NADP+ + H2O <=> o-Toluate + NADPH + H+ (R05663, EC 1.2.1.28). Catalysed by benzaldehyde dehydrogenase (NAD): Bpro_0128, Bpro_4519.
3-Methylbenzaldehyde <=> m-Methylbenzoate. 3-Methylbenzaldehyde + NADP+ + H2O <=> m-Methylbenzoate + NADPH + H+ (R05664, EC 1.2.1.28). Catalysed by benzaldehyde dehydrogenase (NAD): Bpro_0128, Bpro_4519.
2-(1,2-Epoxy-1,2-dihydrophenyl)acetyl-CoA <=> 2-Oxepin-2(3H)-ylideneacetyl-CoA (R09837, EC 5.3.3.18). Catalysed by 2-(1,2-epoxy-1,2-dihydrophenyl)acetyl-CoA isomerase: Bpro_3834.
3-Oxo-5,6-dehydrosuberyl-CoA <=> 5-Carboxy-2-pentenoyl-CoA. 3-Oxo-5,6-dehydrosuberyl-CoA + CoA <=> 5-Carboxy-2-pentenoyl-CoA + Acetyl-CoA (R09839, EC 2.3.1.223). Catalysed by 2-(1,2-epoxy-1,2-dihydrophenyl)acetyl-CoA isomerase: Bpro_3834.
5-Carboxy-2-pentenoyl-CoA <=> (3S)-3-Hydroxyadipyl-CoA. 5-Carboxy-2-pentenoyl-CoA + H2O <=> (3S)-3-Hydroxyadipyl-CoA (R06942, EC 4.2.1.17). Catalysed by enoyl-CoA hydratase: Bpro_1122; 3-hydroxyacyl-CoA dehydrogenase / enoyl-CoA hydratase / 3-hydroxybutyryl-CoA epimerase: Bpro_3016.
(3S)-3-Hydroxyadipyl-CoA <=> 3-Oxoadipyl-CoA. (3S)-3-Hydroxyadipyl-CoA + NAD+ <=> 3-Oxoadipyl-CoA + NADH + H+ (R06941, EC 1.1.1.157, 1.1.1.35). Catalysed by 3-hydroxybutyryl-CoA dehydrogenase: Bpro_1632, Bpro_2957; 3-hydroxyacyl-CoA dehydrogenase / enoyl-CoA hydratase / 3-hydroxybutyryl-CoA epimerase: Bpro_3016.
3-Oxoadipyl-CoA <=> Succinyl-CoA. Succinyl-CoA + Acetyl-CoA <=> CoA + 3-Oxoadipyl-CoA (R00829, EC 2.3.1.16). Catalysed by acetyl-CoA acyltransferase: Bpro_2572, Bpro_3953.
Coproporphyrin III <=> Fe-coproporphyrin III. Fe-coproporphyrin III + 2 H+ <=> Coproporphyrin III + Fe2+ (R11329, EC 4.99.1.9). Catalysed by protoporphyrin/coproporphyrin ferrochelatase: Bpro_2013.
L-Galactose <=> L-Galactono-1,4-lactone. L-Galactose + NAD+ <=> L-Galactono-1,4-lactone + NADH + H+ (R07675, EC 1.1.1.122). Catalysed by D-threo-aldose 1-dehydrogenase: Bpro_2212.
Pyruvate <=> L-Alanine. L-Alanine + 2-Oxoglutarate <=> Pyruvate + L-Glutamate (R00258, EC 2.6.1.2). Catalysed by alanine-synthesizing transaminase: Bpro_2189.
N-Acetyl-L-citrulline <=> L-Citrulline. N-Acetyl-L-citrulline + H2O <=> Acetate + L-Citrulline (R09107, EC 3.5.1.16). Catalysed by acetylornithine deacetylase: Bpro_0411, Bpro_2527, Bpro_3411.
Anthraniloyl-CoA <=> 2-Methylquinolin-4-ol. Anthraniloyl-CoA + 2 Malonyl-CoA <=> 2-Methylquinolin-4-ol + 3 CO2 + 3 CoA (R12049, EC 2.3.1.-). Catalysed by acyl carrier protein: Bpro_0765, Bpro_3295, Bpro_3646.
Indoleglycerol phosphate <=> Indole. Indoleglycerol phosphate <=> Indole + D-Glyceraldehyde 3-phosphate (R02340, EC 4.2.1.20). Catalysed by tryptophan synthase alpha chain: Bpro_3617; tryptophan synthase beta chain: Bpro_3616.
Acetate <=> Acetyl-CoA. ATP + Acetate + CoA <=> AMP + Diphosphate + Acetyl-CoA (R00235, EC 6.2.1.1). Catalysed by acetyl-CoA synthetase: Bpro_0761, Bpro_1590, Bpro_2049, Bpro_3358.
D-Glucose 1-phosphate <=> UDP-glucose. UTP + D-Glucose 1-phosphate <=> Diphosphate + UDP-glucose (R00289, EC 2.7.7.9). Catalysed by UTP--glucose-1-phosphate uridylyltransferase: Bpro_3723.
L-Gulonate <=> L-Gulono-1,4-lactone. L-Gulono-1,4-lactone + H2O <=> L-Gulonate (R02933, EC 3.1.1.17). Catalysed by gluconolactonase: Bpro_4512.
5,10-Methylenetetrahydrofolate <=> 5-Methyltetrahydrofolate. 5-Methyltetrahydrofolate + NAD+ <=> 5,10-Methylenetetrahydrofolate + NADH + H+ (R07168, EC 1.5.1.54). Catalysed by methylenetetrahydrofolate reductase (NADH): Bpro_4130.
Thiamin monophosphate <=> Thiamine. Thiamin monophosphate + H2O <=> Thiamine + Orthophosphate (R02135, EC 3.1.3.100). Catalysed by ribosome biogenesis GTPase / thiamine phosphate phosphatase: Bpro_1697.
2-trans,6-trans-Farnesal <=> Farnesoic acid. 2-trans,6-trans-Farnesal + NAD+ + H2O <=> Farnesoic acid + NADH + H+ (R08146, EC 1.2.1.3). Catalysed by aldehyde dehydrogenase (NAD+): Bpro_0055, Bpro_0091, Bpro_2290, Bpro_2450, Bpro_5303.
Naphthalene <=> cis-1,2-Dihydronaphthalene-1,2-diol. Naphthalene + Oxygen + NADH + H+ <=> cis-1,2-Dihydronaphthalene-1,2-diol + NAD+ (R02968, EC 1.14.12.12). Catalysed by naphthalene 1,2-dioxygenase ferredoxin component: Bpro_0985; naphthalene 1,2-dioxygenase ferredoxin reductase component: Bpro_0980.
5-Hydroxyisourate <=> 5-Hydroxy-2-oxo-4-ureido-2,5-dihydro-1H-imidazole-5-carboxylate. 5-Hydroxyisourate + H2O <=> 5-Hydroxy-2-oxo-4-ureido-2,5-dihydro-1H-imidazole-5-carboxylate (R06601, EC 3.5.2.17). Catalysed by 5-hydroxyisourate hydrolase: Bpro_1426.
(S)-Allantoin <=> Allantoate. (S)-Allantoin + H2O <=> Allantoate (R02425, EC 3.5.2.5). Catalysed by allantoinase: Bpro_1424.
Nicotinate <=> 6-Hydroxynicotinate. Nicotinate + H2O + 2 Ferricytochrome <=> 6-Hydroxynicotinate + 2 Ferrocytochrome + 2 H+ (R09473, EC 1.17.2.1). Catalysed by nicotinate dehydrogenase subunit A: Bpro_4059; nicotinate dehydrogenase subunit B: Bpro_4058.
Maleic acid <=> Fumarate (R01087, EC 5.2.1.1). Catalysed by maleate isomerase: Bpro_0550, Bpro_2119.
L-Threonine <=> 2-Oxobutanoate. L-Threonine <=> 2-Oxobutanoate + Ammonia (R00996, EC 4.3.1.19). Catalysed by threonine dehydratase: Bpro_0165, Bpro_0743, Bpro_0952, Bpro_4245.
S-Adenosyl-L-homocysteine <=> S-Ribosyl-L-homocysteine. S-Adenosyl-L-homocysteine + H2O <=> S-Ribosyl-L-homocysteine + Adenine (R00194, EC 3.2.2.9). Catalysed by adenosylhomocysteine nucleosidase: Bpro_4542.
7,8-Dihydroneopterin 3'-triphosphate <=> 6-Pyruvoyltetrahydropterin. 7,8-Dihydroneopterin 3'-triphosphate <=> 6-Pyruvoyltetrahydropterin + Triphosphate (R04286, EC 4.2.3.12). Catalysed by 6-pyruvoyltetrahydropterin/6-carboxytetrahydropterin synthase: Bpro_1495.
Ammonia <=> L-Glutamine. ATP + L-Glutamate + Ammonia <=> ADP + Orthophosphate + L-Glutamine (R00253, EC 6.3.1.2). Catalysed by glutamine synthetase: Bpro_1807, Bpro_2132, Bpro_4698, Bpro_5153.
(2R)-3-Sulfolactate <=> 3-Sulfopyruvate. (2R)-3-Sulfolactate + NAD+ <=> 3-Sulfopyruvate + NADH + H+ (R07136, EC 1.1.1.37). Catalysed by malate dehydrogenase: Bpro_3598.
L-Arginine <=> L-Ornithine + Urea. L-Arginine + H2O <=> L-Ornithine + Urea (R00551, EC 3.5.3.1). Catalysed by arginase: Bpro_4603.
Propanoyl-CoA <=> Propenoyl-CoA. Electron-transferring flavoprotein + Propanoyl-CoA <=> Reduced electron-transferring flavoprotein + Propenoyl-CoA (R04432, EC 1.3.8.1). Catalysed by butyryl-CoA dehydrogenase: Bpro_4185.
3-Oxopropanoate <=> Acetyl-CoA. 3-Oxopropanoate + CoA + NAD+ <=> Acetyl-CoA + CO2 + NADH + H+ (R00705, EC 1.2.1.18, 1.2.1.27). Catalysed by malonate-semialdehyde dehydrogenase (acetylating) / methylmalonate-semialdehyde dehydrogenase: Bpro_4547.
3-Oxopropanoate <=> Acetyl-CoA. 3-Oxopropanoate + CoA + NADP+ <=> Acetyl-CoA + CO2 + NADPH + H+ (R00706, EC 1.2.1.18). Catalysed by malonate-semialdehyde dehydrogenase (acetylating) / methylmalonate-semialdehyde dehydrogenase: Bpro_4547.
5-Carboxymethyl-2-hydroxymuconate <=> 5-Carboxy-2-oxohept-3-enedioate (R04379, EC 5.3.3.10). Catalysed by 5-carboxymethyl-2-hydroxymuconate isomerase: Bpro_0199.
Acetoacetate <=> (R)-3-Hydroxybutanoate. (R)-3-Hydroxybutanoate + NAD+ <=> Acetoacetate + NADH + H+ (R01361, EC 1.1.1.30). Catalysed by 3-hydroxybutyrate dehydrogenase: Bpro_2705.
1-Dephospho-KDO2-lipid A <=> 1-PEtN-KDO2-lipid A. Phosphatidylethanolamine + 1-Dephospho-KDO2-lipid A <=> Diacylglycerol + 1-PEtN-KDO2-lipid A (R12202, EC 2.7.8.43). Catalysed by lipid A ethanolaminephosphotransferase: Bpro_3130.
L-Serine <=> Pyruvate. L-Serine <=> Pyruvate + Ammonia (R00220, EC 4.3.1.17, 4.3.1.19). Catalysed by L-serine dehydratase: Bpro_4369; threonine dehydratase: Bpro_0165, Bpro_0743, Bpro_0952, Bpro_4245.
3-Aminopropanal <=> beta-Alanine. 3-Aminopropanal + NAD+ + H2O <=> beta-Alanine + NADH + H+ (R00904, EC 1.2.1.3). Catalysed by aldehyde dehydrogenase (NAD+): Bpro_0055, Bpro_0091, Bpro_2290, Bpro_2450, Bpro_5303.
8-Amino-7-(carboxyamino)nonanoate <=> Dethiobiotin. 8-Amino-7-(carboxyamino)nonanoate + ATP <=> Dethiobiotin + ADP + Orthophosphate (R12934, EC 6.3.3.3). Catalysed by dethiobiotin synthetase: Bpro_0899.
L-Histidine <=> Hercynine. L-Histidine + 3 S-Adenosyl-L-methionine + H+ <=> Hercynine + 3 S-Adenosyl-L-homocysteine (R01169, EC 2.1.1.44). Catalysed by L-histidine Nalpha-methyltransferase: Bpro_2909.
1D-myo-Inositol 3-phosphate <=> myo-Inositol. 1D-myo-Inositol 3-phosphate + H2O <=> myo-Inositol + Orthophosphate (R01187, EC 3.1.3.25). Catalysed by myo-inositol-1(or 4)-monophosphatase: Bpro_3293.
N4-Acetylaminobutanal <=> 4-Acetamidobutanoate. N4-Acetylaminobutanal + NAD+ + H2O <=> 4-Acetamidobutanoate + NADH + H+ (R05050, EC 1.2.1.3). Catalysed by aldehyde dehydrogenase (NAD+): Bpro_0055, Bpro_0091, Bpro_2290, Bpro_2450, Bpro_5303.
(S)-Malate <=> Pyruvate + CO2. (S)-Malate + NADP+ <=> Pyruvate + CO2 + NADPH + H+ (R00216, EC 1.1.1.40). Catalysed by malate dehydrogenase (oxaloacetate-decarboxylating)(NADP+): Bpro_1421, Bpro_4858.
Sulfate <=> Adenylyl sulfate. ATP + Sulfate <=> Diphosphate + Adenylyl sulfate (R00529, EC 2.7.7.4). Catalysed by sulfate adenylyltransferase subunit 1: Bpro_2335; sulfate adenylyltransferase subunit 2: Bpro_2336.
3'-Phosphoadenylyl sulfate <=> Sulfite. Thioredoxin + 3'-Phosphoadenylyl sulfate <=> Thioredoxin disulfide + Sulfite + Adenosine 3',5'-bisphosphate (R02021, EC 1.8.4.8). Catalysed by phosphoadenosine phosphosulfate reductase: Bpro_2337.
Sulfite <=> Hydrogen sulfide. Hydrogen sulfide + 3 NADP+ + 3 H2O <=> Sulfite + 3 NADPH + 3 H+ (R00858, EC 1.8.1.2). Catalysed by sulfite reductase (NADPH) hemoprotein beta-component: Bpro_2339.
1-Acyl-sn-glycerol 3-phosphate <=> Phosphatidate. Phosphatidate + CoA <=> 1-Acyl-sn-glycerol 3-phosphate + Acyl-CoA (R02241, EC 2.3.1.51). Catalysed by 1-acyl-sn-glycerol-3-phosphate acyltransferase: Bpro_1147, Bpro_4200.
1,2-Diacyl-sn-glycerol <=> Triacylglycerol. Triacylglycerol + CoA <=> 1,2-Diacyl-sn-glycerol + Acyl-CoA (R02251, EC 2.3.1.20). Catalysed by wax synthase / diacylglycerol O-acyltransferase: Bpro_2303, Bpro_4042.
cis-4-Hydroxy-D-proline <=> 1-Pyrroline-4-hydroxy-2-carboxylate. cis-4-Hydroxy-D-proline + Acceptor <=> 1-Pyrroline-4-hydroxy-2-carboxylate + Reduced acceptor (R11428, EC 1.5.99.-). Catalysed by D-hydroxyproline dehydrogenase subunit gamma: Bpro_0690, Bpro_4399, Bpro_4415, Bpro_4424.
2,5-Dioxopentanoate <=> 2-Oxoglutarate. 2,5-Dioxopentanoate + NADP+ + H2O <=> 2-Oxoglutarate + NADPH + H+ (R00264, EC 1.2.1.3). Catalysed by aldehyde dehydrogenase (NAD+): Bpro_0055, Bpro_0091, Bpro_2290, Bpro_2450, Bpro_5303.
(S)-1-Pyrroline-5-carboxylate <=> L-Proline. L-Proline + NAD+ <=> (S)-1-Pyrroline-5-carboxylate + NADH + H+ (R01248, EC 1.5.1.2). Catalysed by pyrroline-5-carboxylate reductase: Bpro_0475.
Prephenate <=> 3-(4-Hydroxyphenyl)pyruvate. Prephenate + NAD+ <=> 3-(4-Hydroxyphenyl)pyruvate + CO2 + NADH + H+ (R01728, EC 1.3.1.12). Catalysed by prephenate dehydrogenase: Bpro_1791.
Prephenate <=> L-Arogenate. Oxaloacetate + L-Arogenate <=> L-Aspartate + Prephenate (R01731, EC 2.6.1.57). Catalysed by aromatic-amino-acid transaminase: Bpro_2175.
Benzaldehyde <=> Benzoate. Benzaldehyde + NAD+ + H2O <=> Benzoate + NADH + H+ (R01419, EC 1.2.1.28). Catalysed by benzaldehyde dehydrogenase (NAD): Bpro_0128, Bpro_4519.
L-Arogenate <=> L-Phenylalanine. L-Arogenate <=> L-Phenylalanine + H2O + CO2 (R00691, EC 4.2.1.51, 4.2.1.91). Catalysed by cyclohexadienyl dehydratase: Bpro_4214; chorismate mutase / prephenate dehydratase: Bpro_0969, Bpro_1792.
Nitrate <=> Nitrite. Nitrate + Hydroquinone <=> Nitrite + Quinone + H2O (R09497, EC 1.7.5.1). Catalysed by nitrate reductase / nitrite oxidoreductase, alpha subunit: Bpro_4595; nitrate reductase / nitrite oxidoreductase, beta subunit: Bpro_4594; nitrate reductase gamma subunit: Bpro_4592.
D-Arginine <=> 5-Guanidino-2-oxopentanoate. D-Arginine + Acceptor + H2O <=> 5-Guanidino-2-oxopentanoate + Ammonia + Reduced acceptor (R11018, EC 1.4.99.6). Catalysed by D-arginine dehydrogenase: Bpro_1468.
GDP-4-dehydro-6-deoxy-D-mannose <=> GDP-L-fucose. GDP-L-fucose + NADP+ <=> GDP-4-dehydro-6-deoxy-D-mannose + NADPH + H+ (R05692, EC 1.1.1.271). Catalysed by GDP-L-fucose synthase: Bpro_4000.
Hexadecanoic acid <=> Palmitoyl-CoA. ATP + Hexadecanoic acid + CoA <=> AMP + Palmitoyl-CoA + Diphosphate (R01280, EC 6.2.1.3). Catalysed by long-chain-fatty-acid---CoA ligase: Bpro_0604, Bpro_3837, Bpro_4225, Bpro_4543, Bpro_5287.
Ubiquinone + NADH + H+ => Ubiquinol + NAD+. Ubiquinone + NADH + H+ + 4 H+ <=> Ubiquinol + NAD+ + 4 H+ (R11945, EC 7.1.1.2). Catalysed by NADH-quinone oxidoreductase subunit A: Bpro_3256; NADH-quinone oxidoreductase subunit B: Bpro_3255; NADH-quinone oxidoreductase subunit C: Bpro_3254; NADH-quinone oxidoreductase subunit D: Bpro_3253; NADH-quinone oxidoreductase subunit E: Bpro_3252; NADH-quinone oxidoreductase subunit F: Bpro_3251; NADH-quinone oxidoreductase subunit G: Bpro_3250; NADH-quinone oxidoreductase subunit H: Bpro_3249; NADH-quinone oxidoreductase subunit I: Bpro_3248; NADH-quinone oxidoreductase subunit J: Bpro_3247; NADH-quinone oxidoreductase subunit K: Bpro_3246; NADH-quinone oxidoreductase subunit L: Bpro_3245; NADH-quinone oxidoreductase subunit M: Bpro_3244; NADH-quinone oxidoreductase subunit N: Bpro_3243.
D-Ribose 5-phosphate <=> 5-Phospho-alpha-D-ribose 1-diphosphate. ATP + D-Ribose 5-phosphate <=> AMP + 5-Phospho-alpha-D-ribose 1-diphosphate (R01049, EC 2.7.6.1). Catalysed by ribose-phosphate pyrophosphokinase: Bpro_1193, Bpro_1293.
Thiosulfate <=> Sulfate. Thiosulfate + 5 H2O + 8 Ferricytochrome c <=> 2 Sulfate + 8 Ferrocytochrome c + 10 H+ (R10151). Catalysed by L-cysteine S-thiosulfotransferase: Bpro_2627; L-cysteine S-thiosulfotransferase: Bpro_2626; S-sulfosulfanyl-L-cysteine sulfohydrolase: Bpro_2625; sulfane dehydrogenase subunit SoxC: Bpro_2631; sulfur-oxidizing protein SoxY: Bpro_2629; sulfur-oxidizing protein SoxZ: Bpro_2628; S-disulfanyl-L-cysteine oxidoreductase SoxD: Bpro_2630.
Hydrogen sulfide <=> Sulfur. Hydrogen sulfide + 2 Ferricytochrome c <=> Sulfur + 2 Ferrocytochrome c + 2 H+ (R09499, EC 1.8.2.3). Catalysed by sulfide dehydrogenase [flavocytochrome c] flavoprotein chain: Bpro_4437; cytochrome subunit of sulfide dehydrogenase: Bpro_4438.
2-Oxoadipate <=> Glutaryl-CoA. 2-Oxoadipate + CoA + NAD+ <=> Glutaryl-CoA + CO2 + NADH + H+ (R01933, EC 1.2.1.-). Catalysed by dihydrolipoyl dehydrogenase: Bpro_2622, Bpro_2669; 2-oxoglutarate dehydrogenase E2 component (dihydrolipoamide succinyltransferase): Bpro_2623.
3-Dehydroshikimate <=> 3,4-Dihydroxybenzoate. 3-Dehydroshikimate <=> 3,4-Dihydroxybenzoate + H2O (R01627, EC 4.2.1.118). Catalysed by 3-dehydroshikimate dehydratase: Bpro_4496.
Malonyl-[acyl-carrier protein] + Hexadecanoyl-[acp] <=> 3-Oxostearoyl-[acp]. Hexadecanoyl-[acp] + Malonyl-[acyl-carrier protein] <=> 3-Oxostearoyl-[acp] + Acyl-carrier protein + CO2 (R07762, EC 2.3.1.179). Catalysed by 3-oxoacyl-[acyl-carrier-protein] synthase II: Bpro_3645.
3-Oxostearoyl-[acp] <=> (3R)-3-Hydroxyoctadecanoyl-[acyl-carrier protein]. 3-Oxostearoyl-[acp] + NADPH + H+ <=> (3R)-3-Hydroxyoctadecanoyl-[acyl-carrier protein] + NADP+ (R07763, EC 1.1.1.100). Catalysed by 3-oxoacyl-[acyl-carrier protein] reductase: Bpro_0092, Bpro_0346, Bpro_2289, Bpro_3307, Bpro_3647, Bpro_3788, Bpro_3876, Bpro_3969, Bpro_4767.
(3R)-3-Hydroxyoctadecanoyl-[acyl-carrier protein] <=> (2E)-Octadecenoyl-[acp]. (3R)-3-Hydroxyoctadecanoyl-[acyl-carrier protein] <=> (2E)-Octadecenoyl-[acp] + H2O (R07764, EC 2.3.1.-, 4.2.1.-). Catalysed by 3-hydroxyacyl-[acyl-carrier-protein] dehydratase: Bpro_2684, Bpro_3298.
(2E)-Octadecenoyl-[acp] <=> Octadecanoyl-[acyl-carrier protein]. (2E)-Octadecenoyl-[acp] + NADH + H+ <=> Octadecanoyl-[acyl-carrier protein] + NAD+ (R07765, EC 1.3.1.9). Catalysed by enoyl-[acyl-carrier protein] reductase I: Bpro_2419.
Retinol <=> Retinal. Retinol + NAD+ <=> Retinal + NADH + H+ (R02124, EC 1.1.1.1). Catalysed by S-(hydroxymethyl)glutathione dehydrogenase / alcohol dehydrogenase: Bpro_3129; alcohol dehydrogenase, propanol-preferring: Bpro_1201, Bpro_5563.
CoA <=> Acyl-carrier protein. CoA + Apo-[acyl-carrier protein] <=> Adenosine 3',5'-bisphosphate + Acyl-carrier protein (R01625, EC 2.7.8.7). Catalysed by holo-[acyl-carrier protein] synthase: Bpro_3631.
Acetyl-CoA <=> Malonyl-CoA. Malonyl-CoA <=> Acetyl-CoA + CO2 (R00233, EC 4.1.1.9). Catalysed by malonyl-CoA decarboxylase: Bpro_2091.
Acetoacetyl-CoA <=> Acetoacetate. Succinyl-CoA + Acetoacetate <=> Succinate + Acetoacetyl-CoA (R00410, EC 2.8.3.5). Catalysed by 3-oxoacid CoA-transferase subunit A: Bpro_1905; 3-oxoacid CoA-transferase subunit B: Bpro_1906.
Acetoacetyl-CoA <=> Acetoacetate. ATP + Acetoacetate + CoA <=> AMP + Diphosphate + Acetoacetyl-CoA (R01357, EC 6.2.1.16). Catalysed by acetoacetyl-CoA synthetase: Bpro_0120.
Acetoacetyl-CoA <=> (S)-3-Hydroxybutanoyl-CoA. (S)-3-Hydroxybutanoyl-CoA + NADP+ <=> Acetoacetyl-CoA + NADPH + H+ (R01976, EC 1.1.1.157). Catalysed by 3-hydroxybutyryl-CoA dehydrogenase: Bpro_1632, Bpro_2957.
(S)-3-Hydroxybutanoyl-CoA <=> (R)-3-Hydroxybutanoyl-CoA (R03276, EC 5.1.2.3). Catalysed by 3-hydroxyacyl-CoA dehydrogenase / enoyl-CoA hydratase / 3-hydroxybutyryl-CoA epimerase: Bpro_3016.
(R)-3-Hydroxybutanoyl-CoA <=> Poly-beta-hydroxybutyrate. n (R)-3-Hydroxybutanoyl-CoA <=> Poly-beta-hydroxybutyrate + n CoA (R04254, EC 2.3.1.304). Catalysed by poly[(R)-3-hydroxyalkanoate] polymerase subunit PhaC: Bpro_1202, Bpro_2139.
Poly-beta-hydroxybutyrate <=> (R)-3-((R)-3-Hydroxybutanoyloxy)butanoate. Poly-beta-hydroxybutyrate + H2O <=> Poly[(R)-3-hydroxybutanoate]x + (R)-3-((R)-3-Hydroxybutanoyloxy)butanoate (R05118, EC 3.1.1.75). Catalysed by poly(3-hydroxybutyrate) depolymerase: Bpro_1839, Bpro_2173.
(R)-3-((R)-3-Hydroxybutanoyloxy)butanoate <=> (R)-3-Hydroxybutanoate. (R)-3-((R)-3-Hydroxybutanoyloxy)butanoate + H2O <=> 2 (R)-3-Hydroxybutanoate (R00048, EC 3.1.1.22). Catalysed by hydroxybutyrate-dimer hydrolase: Bpro_4732.
3-Oxopropanoate <=> beta-Alanine. L-Alanine + 3-Oxopropanoate <=> Pyruvate + beta-Alanine (R00907, EC 2.6.1.18). Catalysed by beta-alanine--pyruvate transaminase: Bpro_4286.
3-Oxopropanoate <=> beta-Alanine. beta-Alanine + 2-Oxoglutarate <=> 3-Oxopropanoate + L-Glutamate (R00908, EC 2.6.1.19). Catalysed by 4-aminobutyrate aminotransferase / (S)-3-amino-2-methylpropionate transaminase / 5-aminovalerate transaminase: Bpro_2912.
Methylmalonate <=> (R)-Methylmalonyl-CoA. Methylmalonate + CoA + ATP <=> (R)-Methylmalonyl-CoA + AMP + Diphosphate (R03383, EC 6.2.1.-). Catalysed by malonyl-CoA/methylmalonyl-CoA synthetase: Bpro_2094.
Propanoyl-CoA <=> 2-Methylacetoacetyl-CoA. Propanoyl-CoA + Acetyl-CoA <=> CoA + 2-Methylacetoacetyl-CoA (R00927, EC 2.3.1.16). Catalysed by acetyl-CoA acyltransferase: Bpro_2572, Bpro_3953.
Propanoyl-CoA <=> Enzyme N6-(S-propyldihydrolipoyl)lysine. Propanoyl-CoA + Enzyme N6-(dihydrolipoyl)lysine <=> CoA + Enzyme N6-(S-propyldihydrolipoyl)lysine (R10998, EC 2.3.1.168). Catalysed by 2-oxoisovalerate dehydrogenase E2 component (dihydrolipoyl transacylase): Bpro_0275.
2-Chloro-3-oxoadipate <=> 2,5-Dichloro-4-oxohex-2-enedioate. 2,5-Dichloro-4-oxohex-2-enedioate + 2 NADH + 2 H+ <=> 2-Chloro-3-oxoadipate + Hydrochloric acid + 2 NAD+ (R06848, EC 1.3.1.32). Catalysed by maleylacetate reductase: Bpro_2063.
2,5-Dichloro-4-oxohex-2-enedioate <=> 2,5-Dichloro-carboxymethylenebut-2-en-4-olide. 2,5-Dichloro-carboxymethylenebut-2-en-4-olide + H2O <=> 2,5-Dichloro-4-oxohex-2-enedioate (R06835, EC 3.1.1.45). Catalysed by carboxymethylenebutenolidase: Bpro_0241, Bpro_1733, Bpro_2724.
L-Glutamate <=> L-Glutamine. L-Glutamine + H2O <=> L-Glutamate + Ammonia (R00256, EC 3.5.1.2, 3.5.1.38, 6.3.5.5). Catalysed by glutaminase: Bpro_4370; carbamoyl-phosphate synthase large subunit: Bpro_2678; carbamoyl-phosphate synthase small subunit: Bpro_2679; glutamin-(asparagin-)ase: Bpro_4206.
L-Glutamate <=> D-Glutamate (R00260, EC 5.1.1.3). Catalysed by glutamate racemase: Bpro_2045.
2-Oxoglutarate <=> L-Glutamate. 2 L-Glutamate + NADP+ <=> L-Glutamine + 2-Oxoglutarate + NADPH + H+ (R00114, EC 1.4.1.13). Catalysed by glutamate synthase (NADPH) large chain: Bpro_0791; glutamate synthase (NADPH) small chain: Bpro_0792.
L-Glutamate <=> (S)-1-Pyrroline-5-carboxylate. (S)-1-Pyrroline-5-carboxylate + NAD+ + 2 H2O <=> L-Glutamate + NADH + H+ (R00707, EC 1.2.1.88). Catalysed by RHH-type transcriptional regulator, proline utilization regulon repressor / proline dehydrogenase / delta 1-pyrroline-5-carboxylate dehydrogenase: Bpro_0406.
2-Oxoglutarate <=> L-Glutamate. L-Glutamate + NAD+ + H2O <=> 2-Oxoglutarate + Ammonia + NADH + H+ (R00243, EC 1.4.1.2, 1.4.1.3). Catalysed by glutamate dehydrogenase (NAD(P)+): Bpro_3239; glutamate dehydrogenase: Bpro_3020.
Glyoxylate <=> 2-Hydroxy-3-oxopropanoate. 2 Glyoxylate <=> 2-Hydroxy-3-oxopropanoate + CO2 (R00013, EC 4.1.1.47). Catalysed by tartronate-semialdehyde synthase: Bpro_4561.
2-Hydroxy-3-oxopropanoate <=> 2-Dehydro-3-deoxy-D-glucarate. 2-Hydroxy-3-oxopropanoate + Pyruvate <=> 2-Dehydro-3-deoxy-D-glucarate (R03277, EC 4.1.2.20). Catalysed by 2-dehydro-3-deoxyglucarate aldolase: Bpro_3103.
Glyoxylate <=> Glycolate. Glycolate + NADP+ <=> Glyoxylate + NADPH + H+ (R00465, EC 1.1.1.79). Catalysed by glyoxylate/hydroxypyruvate/2-ketogluconate reductase: Bpro_3078; glyoxylate/hydroxypyruvate reductase: Bpro_0053, Bpro_0422, Bpro_4156.
L-erythro-4-Hydroxyglutamate <=> L-1-Pyrroline-3-hydroxy-5-carboxylate. L-1-Pyrroline-3-hydroxy-5-carboxylate + NAD+ + 2 H2O <=> L-erythro-4-Hydroxyglutamate + NADH + H+ (R04444, EC 1.2.1.88). Catalysed by RHH-type transcriptional regulator, proline utilization regulon repressor / proline dehydrogenase / delta 1-pyrroline-5-carboxylate dehydrogenase: Bpro_0406.
L-erythro-4-Hydroxyglutamate <=> L-1-Pyrroline-3-hydroxy-5-carboxylate. L-1-Pyrroline-3-hydroxy-5-carboxylate + NADP+ + 2 H2O <=> L-erythro-4-Hydroxyglutamate + NADPH + H+ (R04445, EC 1.2.1.88). Catalysed by RHH-type transcriptional regulator, proline utilization regulon repressor / proline dehydrogenase / delta 1-pyrroline-5-carboxylate dehydrogenase: Bpro_0406.
L-erythro-4-Hydroxyglutamate <=> L-4-Hydroxyglutamate semialdehyde. L-erythro-4-Hydroxyglutamate + NADH + H+ <=> L-4-Hydroxyglutamate semialdehyde + NAD+ + H2O (R05051, EC 1.2.1.88). Catalysed by RHH-type transcriptional regulator, proline utilization regulon repressor / proline dehydrogenase / delta 1-pyrroline-5-carboxylate dehydrogenase: Bpro_0406.
(4R)-4-Hydroxy-2-oxoglutarate <=> L-erythro-4-Hydroxyglutamate. D-Aspartate + (4R)-4-Hydroxy-2-oxoglutarate <=> Oxaloacetate + L-erythro-4-Hydroxyglutamate (R05053, EC 2.6.1.21). Catalysed by D-alanine transaminase: Bpro_0317.
Glyoxylate <=> Glycolate. Glycolate + Acceptor <=> Glyoxylate + Reduced acceptor (R00476, EC 1.1.99.14). Catalysed by glycolate dehydrogenase FAD-linked subunit: Bpro_0433; glycolate dehydrogenase FAD-binding subunit: Bpro_0187; glycolate dehydrogenase iron-sulfur subunit: Bpro_0188.
L-Serine + Glyoxylate <=> Glycine + Hydroxypyruvate. L-Serine + Pyruvate <=> Hydroxypyruvate + L-Alanine (R00585, EC 2.6.1.51). Catalysed by alanine-glyoxylate transaminase / serine-glyoxylate transaminase / serine-pyruvate transaminase: Bpro_0548, Bpro_2753.
Hydroxypyruvate <=> 2-Hydroxy-3-oxopropanoate (R01394, EC 5.3.1.22). Catalysed by hydroxypyruvate isomerase: Bpro_4562.
Glycine <=> L-2-Amino-3-oxobutanoic acid. Acetyl-CoA + Glycine <=> CoA + L-2-Amino-3-oxobutanoic acid (R00371, EC 2.3.1.29). Catalysed by glycine C-acetyltransferase: Bpro_4366.
Glycine <=> L-Threonine. L-Threonine <=> Glycine + Acetaldehyde (R00751, EC 4.1.2.48). Catalysed by threonine aldolase: Bpro_2069, Bpro_4454.
D-Threonine <=> Glycine. D-Threonine <=> Glycine + Acetaldehyde (R08195, EC 4.1.2.42). Catalysed by D-threonine aldolase: Bpro_4092, Bpro_4819.
alpha-Aminopropiononitrile <=> Alanine. alpha-Aminopropiononitrile + 2 H2O <=> Alanine + Ammonia (R03542, EC 3.5.5.1). Catalysed by nitrilase: Bpro_3376.
gamma-Amino-gamma-cyanobutanoate <=> Glutamate. gamma-Amino-gamma-cyanobutanoate + 2 H2O <=> Glutamate + Ammonia (R01887, EC 3.5.5.1). Catalysed by nitrilase: Bpro_3376.
L-Aspartate <=> D-Aspartate (R00491, EC 5.1.1.13). Catalysed by aspartate racemase: Bpro_2001, Bpro_4384, Bpro_4755.

Name of this pathway: Metabolic pathways - Polaromonas sp. JS666
KEGG pathway pol01100
